Glycerolipid metabolism in Prochlorococcus marinus (strain MIT 9312)
Subsystem of Path2Models BMID000000140305, a genome-scale metabolic model of Prochlorococcus marinus (strain MIT 9312). It holds 13 reactions and 10 genes.
The model assigns no subsystems; reactions are grouped by the KEGG pathway of their KEGG reaction, so a group may be only a fragment of its pathway. Arrows are two-way because the pipeline did not curate directions.

1. ATP:(R)-glycerate 3-phosphotransferase, EC 2.7.1.31
   H(+) + 3-phospho-D-glycerate + ADP <=> D-glycerate + ATP  (intracellular)
   Genes: PMT9312_0840

2. D-Glyceraldehyde:NAD+ oxidoreductase, EC 1.2.1.3
   H2O + D-glyceraldehyde + NAD(+) <=> 2 H(+) + NADH(2-) + D-glycerate  (intracellular)
   Genes: PMT9312_0337

3. glycerol:NAD+ 2-oxidoreductase, EC 1.1.1.1, 1.1.1.14, 1.1.1.287, 1.1.1.6, 1.1.99.22
   H(+) + NADH(2-) + glycerone <=> NAD(+) + alditol  (intracellular)
   Genes: PMT9312_1098

4. glycerol:NADP+ 2-oxidoreductase (glycerone-forming), EC 1.1.1.-, 1.1.1.156
   H(+) + glycerone + NADPH <=> NADP(+) + alditol  (intracellular)
   Genes: PMT9312_1098

5. UDP-6-sulfo-6-deoxyglucose sulfohydrolase, EC 3.13.1.1
   H2O + UDP-alpha-D-6-sulfoquinovose <=> UDP-D-glucose(2-) + HSO(3)(-)  (intracellular)
   Genes: PMT9312_1757

6. UDPglucose:1,2-diacylglycerol 3-D-glucosyltransferase, EC 2.4.1.157
   H(+) + UDP + 3-D-Glucosyl-1,2-diacylglycerol <=> UDP-D-glucose(2-) + 1,2-diacyl-sn-glycerol  (intracellular)
   Genes: PMT9312_1751

7. triacylglycerol acylhydrolase, EC 3.1.1.3, 3.1.1.34, 3.1.1.79
   H2O + a triacylglycerol <=> H(+) + 1,2-diacyl-sn-glycerol + fatty acid anion  (intracellular)
   Genes: PMT9312_0592

8. 1,2-diacyl-sn-glycerol acylhydrolase, EC 3.1.1.-, 3.1.1.3, 3.1.1.79
   H2O + 1,2-diacyl-sn-glycerol <=> H(+) + a monoacylglycerol + fatty acid anion  (intracellular)
   Genes: PMT9312_0592

9. ATP:1,2-diacylglycerol 3-phosphotransferase, EC 2.7.1.107
   H(+) + a 1,2-diacylglycerol-3-phosphate + ADP <=> ATP + 1,2-diacyl-sn-glycerol  (intracellular)
   Genes: PMT9312_0185

10. 1,2-diacyl-sn-glycerol 3-phosphate phosphohydrolase, EC 3.1.3.4, 3.1.3.81
   1,2-diacyl-sn-glycerol + phosphate <=> a 1,2-diacylglycerol-3-phosphate + H2O  (intracellular)
   Genes: PMT9312_0185

11. acyl-CoA:1-acyl-sn-glycerol-3-phosphate 2-O-acyltransferase, EC 2.3.1.51
   a 1,2-diacylglycerol-3-phosphate + CoA <=> 1-acyl-sn-glycerol 3-phosphate + acyl-CoA  (intracellular)
   Genes: PMT9312_0140

12. acyl-CoA:sn-glycerol-3-phosphate 1-O-acyltransferase, EC 2.3.1.15
   CoA + 1-acyl-sn-glycerol 3-phosphate <=> acyl-CoA + sn-glycerol 3-phosphate(2-)  (intracellular)
   Genes: PMT9312_0137 or PMT9312_1425

13. acyl-CoA:1,2-diacyl-sn-glycerol O-acyltransferase, EC 2.3.1.20
   CoA + a triacylglycerol <=> acyl-CoA + 1,2-diacyl-sn-glycerol  (intracellular)
   Genes: PMT9312_0592